Histidine metabolism in Caulobacter vibrioides CB15
Subsystem of KBase model GCF_000006905.1, a genome-scale metabolic model of Caulobacter vibrioides CB15. It holds 16 reactions and 20 genes.
The model file names no subsystems; reactions are grouped by the subsystem or pathway that their identifiers have in BiGG, VMH, KEGG or MetaCyc, so a group may be only a fragment of its pathway.

1. 5-Amino-2-oxopentanoate:2-oxoglutarate aminotransferase (rxn02320_c0), EC 2.6.1.9
   2-Oxoglutarate + L-histidinol-phosphate <=> L-Glutamate + imidazole acetol-phosphate  (cytosol)
   Genes: CC_2534 and CC_2223

2. N-Formyl-L-glutamate amidohydrolase (rxn00375_c0), EC 3.5.1.68
   H2O + N-Formyl-L-glutamate <=> L-Glutamate + Formate  (cytosol)
   Genes: CC_0958

3. 1-(5-phospho-D-ribosyl)-ATP:diphosphate phospho-alpha-D-ribosyl-transferase (rxn00789_c0), EC 2.4.2.17
   ATP + PRPP => PPi + H+ + Phosphoribosyl-ATP  (cytosol)
   Genes: CC_3511 or CC_3512

4. Phosphoribosyl-ATP pyrophosphohydrolase (rxn02834_c0), EC 3.6.1.31
   H2O + Phosphoribosyl-ATP => PPi + 2 H+ + Phosphoribosyl-AMP  (cytosol)
   Genes: CC_3738 and CC_0457

5. 1-(5-phospho-D-ribosyl)-AMP 1,6-hydrolase (rxn02835_c0), EC 3.5.4.19
   H2O + Phosphoribosyl-AMP <=> phosphoribosylformiminoaicar-phosphate  (cytosol)
   Genes: CC_3738 and CC_0457

6. N-(5'-Phospho-D-ribosylformimino)-5-amino-1- (5''-phospho-D-ribosyl)-4-imidazolecarboxamide ketol-isomerase (rxn03175_c0), EC 5.3.1.16
   H+ + phosphoribosylformiminoaicar-phosphate <=> phosphoribulosylformimino-AICAR-phosphate  (cytosol)
   Genes: CC_3736

7. Imidazole-glycerol-3-phosphate synthase (rxn03135_c0), EC 2.4.2.-, 4.1.3.-, 4.3.2.10
   L-Glutamine + phosphoribulosylformimino-AICAR-phosphate => L-Glutamate + 2 H+ + D-erythro-imidazol-glycerol-phosphate + AICAR  (cytosol)
   Genes: CC_3735 and CC_3737

8. D-erythro-1-(Imidazol-4-yl)glycerol 3-phosphate hydro-lyase (rxn02473_c0), EC 4.2.1.19
   D-erythro-imidazol-glycerol-phosphate => H2O + imidazole acetol-phosphate  (cytosol)
   Genes: CC_3734

9. L-Histidinol-phosphate phosphohydrolase (rxn02160_c0), EC 3.1.3.15
   H2O + L-histidinol-phosphate => Phosphate + L-Histidinol  (cytosol)
   Genes: CC_2252

10. L-Histidinol:NAD+ oxidoreductase (rxn02159_c0), EC 1.1.1.23
   NAD + L-Histidinol <=> NADH + H+ + L-Histidinal  (cytosol)
   Genes: CC_2346

11. L-Histidinal:NAD+ oxidoreductase (rxn00863_c0), EC 1.1.1.23
   H2O + NAD + L-Histidinal => NADH + 2 H+ + L-Histidine  (cytosol)
   Genes: CC_2346

12. L-histidine ammonia-lyase (urocanate-forming) (rxn00867_c0), EC 4.3.1.3
   L-Histidine => NH3 + Urocanate  (cytosol)
   Genes: CC_0959

13. 4,5-Dihydro-4-oxo-5-imidazolepropanoate hydro-lyase (rxn02085_c0), EC 4.2.1.49
   H+ + 4-Imidazolone-5-propanoate <=> H2O + Urocanate  (cytosol)
   Genes: CC_0957

14. 4-imidazolone-5-propanoate amidohydrolase (rxn01642_c0), EC 3.5.2.7
   H2O + H+ + 4-Imidazolone-5-propanoate => N-Formimino-L-glutamate  (cytosol)
   Genes: CC_0960

15. N-Formimino-L-glutamate iminohydrolase (rxn01640_c0), EC 3.5.3.13
   H2O + N-Formimino-L-glutamate <=> NH3 + N-Formyl-L-glutamate  (cytosol)
   Genes: CC_0961

16. Imidazole acetaldehyde:NAD+ oxidoreductase (rxn02853_c0), EC 1.2.1.3
   H2O + NAD + Imidazole acetaldehyde => NADH + 2 H+ + 4-Imidazoleacetate  (cytosol)
   Genes: CC_1849 and CC_0419 and CC_3580

Genes: CC_2534, CC_2223, CC_0959, CC_0961, CC_3511, CC_3512, CC_2252, CC_2346, CC_0958, CC_3738, CC_0457, CC_3736, CC_0960, CC_3735, CC_3737, CC_1849, CC_0419, CC_3580, CC_0957, CC_3734